One subsystem of KBase model GCF_000747525.1, a genome-scale metabolic model of Sphingobacterium sp. ML3W: 21 reactions and 27 genes.
The model file names no subsystems; reactions are grouped by the subsystem or pathway that their identifiers have in BiGG, VMH, KEGG or MetaCyc, so a group may be only a fragment of its pathway.

reaction | equation | compartment | EC | gene rule | PMID
ATP:L-aspartate 4-phosphotransferase | ATP + L-Aspartate <=> ADP + 4-Phospho-L-aspartate | cytosol | 2.7.2.4 | KO02_RS12415 and KO02_RS07885 and KO02_RS18080 | -
L-Aspartate-4-semialdehyde:NADP+ oxidoreductase (phosphorylating) | NADPH + H+ + 4-Phospho-L-aspartate => NADP + Phosphate + L-Aspartate4-semialdehyde | cytosol | 1.2.1.11 | KO02_RS22000 | -
L-Homoserine:NAD+ oxidoreductase | NAD + L-Homoserine <=> NADH + H+ + L-Aspartate4-semialdehyde | cytosol | 1.1.1.3 | KO02_RS18080 and KO02_RS12360 | -
L-Homoserine:NADP+ oxidoreductase | NADP + L-Homoserine <=> NADPH + H+ + L-Aspartate4-semialdehyde | cytosol | 1.1.1.3 | KO02_RS18080 and KO02_RS12360 | -
D-Glycerate:NADP+ 2-oxidoreductase | NADP + Glycerate <=> NADPH + H+ + Hydroxypyruvate | cytosol | 1.1.1.79, 1.1.1.81 | KO02_RS13520 and KO02_RS10075 | -
D-Glycerate:NAD+ 2-oxidoreductase | NAD + Glycerate <=> NADH + H+ + Hydroxypyruvate | cytosol | 1.1.1.26, 1.1.1.29, 1.1.1.81 | KO02_RS13520 and KO02_RS10075 | -
ATP:L-homoserine O-phosphotransferase | ATP + L-Homoserine <=> ADP + H+ + O-Phospho-L-homoserine | cytosol | 2.7.1.39 | KO02_RS18075 | -
O-phospho-L-homoserine phosphate-lyase (adding water;L-threonine-forming) | H2O + O-Phospho-L-homoserine => Phosphate + L-Threonine | cytosol | 4.2.3.1, 4.2.99.2 | KO02_RS18070 | -
L-threonine ammonia-lyase (2-oxobutanoate-forming) | L-Threonine => NH3 + 2-Oxobutyrate | cytosol | 4.3.1.19 | KO02_RS19610 | -
L-threonine acetaldehyde-lyase (glycine-forming) | L-Threonine <=> Glycine + Acetaldehyde | cytosol | 4.1.2.5 | KO02_RS06910 | -
5,10-Methylenetetrahydrofolate:glycine hydroxymethyltransferase | H2O + Glycine + 5-10-Methylenetetrahydrofolate <=> L-Serine + Tetrahydrofolate | cytosol | 2.1.2.1 | KO02_RS03720 | -
L-serine ammonia-lyase | L-Serine => NH3 + Pyruvate | cytosol | 4.2.1.13, 4.3.1.17, 4.3.1.19 | KO02_RS20325 | -
L-serine hydro-lyase [adding 1-C-(indol-3-yl)glycerol 3-phosphate; L-tryptophan and glyceraldehyde-3-phosphate-forming] | L-Serine + Indoleglycerol phosphate => H2O + L-Tryptophan + Glyceraldehyde3-phosphate | cytosol | 4.2.1.20 | KO02_RS03605 and KO02_RS03600 | -
S-aminomethyldihydrolipoylprotein:(6S)-tetrahydrofolate aminomethyltransferase (ammonia-forming) | Tetrahydrofolate + S-Aminomethyldihydrolipoylprotein => NH3 + 5-10-Methylenetetrahydrofolate + Dihydrolipolprotein | cytosol | 2.1.2.10 | KO02_RS00735 and KO02_RS00980 and KO02_RS14370 | -
dihydrolipoylprotein:NAD+ oxidoreductase | NAD + Dihydrolipolprotein <=> NADH + H+ + Lipoylprotein | cytosol | 1.8.1.4 | KO02_RS03545 or (KO02_RS00735 and KO02_RS14370 and KO02_RS01060) or (KO02_RS00735 and KO02_RS14370) | -
glycine:lipoylprotein oxidoreductase (decarboxylating and acceptor-aminomethylating) | Glycine + H+ + Lipoylprotein => CO2 + S-Aminomethyldihydrolipoylprotein | cytosol | 1.4.4.2 | KO02_RS01060 | -
Acetyl-CoA:glycine C-acetyltransferase | Acetyl-CoA + Glycine <=> CoA + L-2-Amino-acetoacetate | cytosol | 2.3.1.29 | KO02_RS01235 | -
L-cystathionine cysteine-lyase (deaminating; 2-oxobutanoate-forming) | H2O + Cystathionine => NH3 + L-Cysteine + 2-Oxobutyrate | cytosol | 4.4.1.1 | KO02_RS07335 | -
3-Phosphoserine:2-oxoglutarate aminotransferase | 2-Oxoglutarate + phosphoserine <=> L-Glutamate + 3-Phosphonooxypyruvate | cytosol | 2.6.1.52 | KO02_RS07875 | -
3-Phospho-D-glycerate:NAD+ 2-oxidoreductase | NAD + 3-Phosphoglycerate <=> NADH + H+ + 3-Phosphonooxypyruvate | cytosol | 1.1.1.95 | KO02_RS19195 and KO02_RS11180 and KO02_RS01735 and KO02_RS07880 | -
ATP:(R)-glycerate 3-phosphotransferase | ATP + Glycerate => ADP + H+ + 3-Phosphoglycerate | cytosol | 2.7.1.31 | - | -

Genes: KO02_RS20325, KO02_RS03545, KO02_RS00735, KO02_RS14370, KO02_RS01060, KO02_RS12415, KO02_RS07885, KO02_RS18080, KO02_RS03720, KO02_RS12360, KO02_RS22000, KO02_RS19610, KO02_RS13520, KO02_RS10075, KO02_RS18075, KO02_RS18070, KO02_RS19195, KO02_RS11180, KO02_RS01735, KO02_RS07880, KO02_RS00980, KO02_RS07335, KO02_RS06910, KO02_RS03605, KO02_RS03600, KO02_RS01235, KO02_RS07875

Subsystem: Glycine, serine and threonine metabolism